De Novo Triacylglycerol Biosynthesis TG(18:3(6Z,9Z,12Z)/20:3(5Z,8Z,11Z)/18:3(9Z,12Z,15Z)) (PW139436)

Organism: Mus musculus
Category: Metabolic
Propagated by homology from PW025436

Description
A triglyceride (TG, triacylglycerol, TAG, or triacylglyceride) is an ester derived from glycerol and three fatty acids. Triglycerides are the main constituents of body fat in humans and other animals, as well as vegetable fat. They are also present in the blood to enable the bidirectional transference of adipose fat and blood glucose from the liver, and are a major component of human skin oils. (Wikipedia) De novo biosynthesis of triglycerides is also known as the phosphatidic acid pathway, and it is mainly associated with the liver and adipose tissue. All membrane-localized enzymes are coloured dark green in the image. First, dihydroxyacetone phosphate (or glycerone phosphate) from glycolysis is used by the cytosolic enzyme glycerol-3-phosphate dehydrogenase [NAD(+)] to synthesize sn-glycerol 3-phosphate. Second, the mitochondrial outer membrane enzyme glycerol-3-phosphate acyltransferase esterifies an acyl-group to the sn-1 position of sn-glycerol 3-phosphate to form 1-acyl-sn-glycerol 3-phosphate (lysophosphatidic acid or LPA). The next three steps are localized to the endoplasmic reticulum membrane. The enzyme 1-acyl-sn-glycerol-3-phosphate acyltransferase converts LPA into phosphatidic acid (1,2-diacyl-sn-glycerol 3-phosphate) by esterifying an acyl-group to the sn-2 position of the glycerol backbone. Next, magnesium-dependent phosphatidate phosphatase catalyzes the conversion of phosphatidic acid into diacylglycerol. Last, the enzyme diacylglycerol O-acyltransferase synthesizes triacylglycerol from diacylglycerol and a fatty acyl-CoA.

Proteins
Glycerol-3-phosphate dehydrogenase [NAD(+)], cytoplasmic (Gpd1, P13707); Glycerol-3-phosphate dehydrogenase [NAD(+)], cytoplasmic (Gpd1, Q5DTS5); Glycerol-3-phosphate acyltransferase; 1-acyl-sn-glycerol-3-phosphate acyltransferase

Genes in the diagram
Gpam, Agpat1, Lpin1, Dgat1

Metabolites
Coenzyme A; DG(18:3(6Z,9Z,12Z)/20:3(5Z,8Z,11Z)/0:0); Dihydroxyacetone phosphate; Glycerol 3-phosphate; Hydrogen Ion; LysoPA(18:3(6Z,9Z,12Z)/0:0); Meadoyl-CoA; NAD; NADH; PA(18:3(6Z,9Z,12Z)/20:3(5Z,8Z,11Z)); Phosphate; TG(18:3(6Z,9Z,12Z)/20:3(5Z,8Z,11Z)/18:3(9Z,12Z,15Z)); Water; α-Linolenoyl-CoA; γ-Linolenoyl-CoA

Reactions among these elements
1. Dihydroxyacetone phosphate + NADH => Glycerol 3-phosphate + NAD; catalyst: Glycerol-3-phosphate dehydrogenase [NAD(+)], cytoplasmic (Gpd1)
2. γ-Linolenoyl-CoA + Glycerol 3-phosphate => Coenzyme A + LysoPA(18:3(6Z,9Z,12Z)/0:0); catalyst: Glycerol-3-phosphate acyltransferase (Gpam)
3. LysoPA(18:3(6Z,9Z,12Z)/0:0) + Meadoyl-CoA => Coenzyme A + PA(18:3(6Z,9Z,12Z)/20:3(5Z,8Z,11Z)); catalyst: 1-Acyl-sn-glycerol-3-phosphate acyltransferase (Agpat2)
4. PA(18:3(6Z,9Z,12Z)/20:3(5Z,8Z,11Z)) + Water => DG(18:3(6Z,9Z,12Z)/20:3(5Z,8Z,11Z)/0:0) + Phosphate; catalyst: Phosphatidate phosphatase (Lpin1)
5. DG(18:3(6Z,9Z,12Z)/20:3(5Z,8Z,11Z)/0:0) + α-Linolenoyl-CoA => TG(18:3(6Z,9Z,12Z)/20:3(5Z,8Z,11Z)/18:3(9Z,12Z,15Z)) + Coenzyme A; catalyst: Diacylglycerol O-acyltransferase